# Cardiolipin Biosynthesis CL(11:0/11:0/18:2(9Z,11Z)/i-22:0) (SMP0257035)

Organism: Mus musculus
Category: Metabolite Pathway / Metabolic

## Description
Cardiolipin (CL) is an important component of the inner mitochondrial membrane where it constitutes about 20% of the total lipid composition. It is essential for the optimal function of numerous enzymes that are involved in mitochondrial energy metabolism (Wikipedia). Cardiolipin biosynthesis occurs mainly in the mitochondria, but there also exists an alternative synthesis route for CDP-diacylglycerol that takes place in the endoplasmic reticulum. This second route may supplement this pathway. All membrane-localized enzymes are coloured dark green in the image. First, dihydroxyacetone phosphate (or glycerone phosphate) from glycolysis is used by the cytosolic enzyme glycerol-3-phosphate dehydrogenase [NAD(+)] to synthesize sn-glycerol 3-phosphate. Second, the mitochondrial outer membrane enzyme glycerol-3-phosphate acyltransferase esterifies an acyl-group to the sn-1 position of sn-glycerol 3-phosphate to form 1-acyl-sn-glycerol 3-phosphate (lysophosphatidic acid or LPA). Third, the enzyme 1-acyl-sn-glycerol-3-phosphate acyltransferase converts LPA into phosphatidic acid (PA or 1,2-diacyl-sn-glycerol 3-phosphate) by esterifying an acyl-group to the sn-2 position of the glycerol backbone. PA is then transferred to the inner mitochondrial membrane to continue cardiolipin synthesis. Fourth, magnesium-dependent phosphatidate cytidylyltransferase catalyzes the conversion of PA into CDP-diacylglycerol. Fifth, CDP-diacylglycerol--glycerol-3-phosphate 3-phosphatidyltransferase synthesizes phosphatidylglycerophosphate (PGP). Sixth, phosphatidylglycerophosphatase and protein-tyrosine phosphatase dephosphorylates PGP to form phosphatidylglycerol (PG). Last, cardiolipin synthase catalyzes the synthesis of cardiolipin by transferring a phosphatidyl group from a second CDP-diacylglycerol to PG. It requires a divalent metal cation cofactor.

## Proteins
Glycerol-3-phosphate dehydrogenase [NAD(+)], cytoplasmic (Gpd1, P13707); Glycerol-3-phosphate dehydrogenase [NAD(+)], cytoplasmic (Gpd1, Q5DTS5); 1-Acyl-sn-glycerol-3-phosphate acyltransferase epsilon (Agpat5, Q9D1E8); 1-acyl-sn-glycerol-3-phosphate acyltransferase epsilon (Agpat5, Q8CGN6); Phosphatidate cytidylyltransferase 2 (Cds2, Q99L43); Phosphatidate cytidylyltransferase 2 (Cds2, Q6NSU1); CDP-diacylglycerol--glycerol-3-phosphate 3-phosphatidyltransferase, mitochondrial (Pgs1, Q8BHF7); CDP-diacylglycerol--glycerol-3-phosphate 3-phosphatidyltransferase, mitochondrial (Pgs1, Q8R4R7); Phosphatidylglycerophosphatase and protein-tyrosine phosphatase 1 (Ptpmt1, Q66GT5); Phosphatidylglycerophosphatase and protein-tyrosine phosphatase 1 (Ptpmt1, Q9D622); Glycerol-3-phosphate acyltransferase; Cardiolipin synthase

## Genes in the diagram
Gpam, Crls1

## Metabolites
CDP-DG(18:2(9Z,11Z)/i-22:0); Coenzyme A; Cytidine monophosphate; Cytidine triphosphate; Dihydroxyacetone phosphate; Glycerol 3-phosphate; Hydrogen Ion; NAD; NADH; PG(16:0/16:0); Phosphate; Pyrophosphate; Undecanoyl-CoA; Water

## Reactions among these elements
1. Dihydroxyacetone phosphate + NADH => Glycerol 3-phosphate + NAD; catalysed by Glycerol-3-phosphate dehydrogenase [NAD(+)], cytoplasmic (Gpd1)

## References
PMID 3027100, PMID 3755721, PMID 3015943, PMID 1721057, PMID 16682971, PMID 16141072